Desulfovibrio_11 (cgj-tang/MAMBO_MCMC_run): Lysine degradation
Organism: Nitratidesulfovibrio vulgaris str. Hildenborough
3 reactions and 2 genes.
The model file names no subsystems; reactions are grouped by the subsystem or pathway that their identifiers have in BiGG, VMH, KEGG or MetaCyc, so a group may be only a fragment of its pathway.

- 2-Oxo-6-aminocaproate => H2O + H+ + delta1-Piperideine-2-carboxylate in the cytosol_0. 6-Amino-2-oxohexanoate cyclation, encoded by unknown gene.
- D-Lysine <=> 2,5-Diaminohexanoate in the cytosol_0. D-2,6-Diaminohexanoic acid 5,6-aminomutase (EC 5.4.3.4), encoded by fig|882.5.peg.2873.
- H2O + NADP + Lysopine <=> NADPH + Pyruvate + L-Lysine + H+ in the cytosol_0. N2 D 1 carboxylethyl L lysine NADP oxidoreductase L lysine forming (EC 1.5.1.16), encoded by fig|882.5.peg.2111.